Purine metabolism in an organism or community that the file does not name
Subsystem of bin5.mdl (vicru93/Community-scale-metabolic-modelling-in-AD), a genome-scale metabolic model of an organism or community that the file does not name. It holds 62 reactions and 71 genes.
The model file names no subsystems; reactions are grouped by the subsystem or pathway that their identifiers have in BiGG, VMH, KEGG or MetaCyc, so a group may be only a fragment of its pathway.

- H2O + XTP -> PPi + 2 H+ + XMP in the cytosol. XTP pyrophosphohydrolase (EC 3.6.1.19, 3.6.1.66, 3.6.1.-), encoded by bin5_SPAdes_re-assembly_contigs.fa_assembly.RAST.CDS.1570.
- H2O + ATP + L-Glutamine + XMP -> PPi + AMP + L-Glutamate + 3 H+ + GMP in the cytosol. Xanthosine-5'-phosphate:L-glutamine amido-ligase (AMP-forming) (EC 6.3.5.2), encoded by bin5_SPAdes_re-assembly_contigs.fa_assembly.RAST.CDS.1508 or bin5_SPAdes_re-assembly_contigs.fa_assembly.RAST.CDS.1508.
- H2O + GMP -> Phosphate + Guanosine in the cytosol. Guanosine 5'-monophosphate phosphohydrolase (EC 3.1.3.5), encoded by (bin5_SPAdes_re-assembly_contigs.fa_assembly.RAST.CDS.671 and bin5_SPAdes_re-assembly_contigs.fa_assembly.RAST.CDS.671_mRNA) or (bin5_SPAdes_re-assembly_contigs.fa_assembly.RAST.CDS.2425_mRNA and bin5_SPAdes_re-assembly_contigs.fa_assembly.RAST.CDS.2425) or (bin5_SPAdes_re-assembly_contigs.fa_assembly.RAST.CDS.2659 and bin5_SPAdes_re-assembly_contigs.fa_assembly.RAST.CDS.2659_mRNA).
- Phosphate + Guanosine <-> Guanine + Ribose 1-phosphate in the cytosol. guanosine:phosphate alpha-D-ribosyltransferase (EC 2.4.2.15, 2.4.2.1), encoded by bin5_SPAdes_re-assembly_contigs.fa_assembly.RAST.CDS.2467 and bin5_SPAdes_re-assembly_contigs.fa_assembly.RAST.CDS.2656 and bin5_SPAdes_re-assembly_contigs.fa_assembly.RAST.CDS.2467_mRNA and bin5_SPAdes_re-assembly_contigs.fa_assembly.RAST.CDS.2656_mRNA.
- PRPP + Guanine -> PPi + H+ + GMP in the cytosol. GMP:diphosphate 5-phospho-alpha-D-ribosyltransferase (EC 2.4.2.7, 2.4.2.22, 2.4.2.8), encoded by bin5_SPAdes_re-assembly_contigs.fa_assembly.RAST.CDS.2485 and bin5_SPAdes_re-assembly_contigs.fa_assembly.RAST.CDS.2485_mRNA.
- ATP + H+ + GMP <-> ADP + GDP in the cytosol. ATP:GMP phosphotransferase (EC 2.7.4.8), encoded by bin5_SPAdes_re-assembly_contigs.fa_assembly.RAST.CDS.1999_mRNA and bin5_SPAdes_re-assembly_contigs.fa_assembly.RAST.CDS.1999.
- Phosphate + Deoxyguanosine <-> Guanine + deoxyribose-1-phosphate in the cytosol. Deoxyguanosine:orthophosphate ribosyltransferase (EC 2.4.2.4, 2.4.2.1), encoded by bin5_SPAdes_re-assembly_contigs.fa_assembly.RAST.CDS.2467 and bin5_SPAdes_re-assembly_contigs.fa_assembly.RAST.CDS.2656 and bin5_SPAdes_re-assembly_contigs.fa_assembly.RAST.CDS.2467_mRNA and bin5_SPAdes_re-assembly_contigs.fa_assembly.RAST.CDS.2656_mRNA.
- H2O + H+ + Guanine -> NH3 + XAN in the cytosol. Guanine aminohydrolase (EC 3.5.4.3), encoded by bin5_SPAdes_re-assembly_contigs.fa_assembly.RAST.CDS.1684_mRNA and bin5_SPAdes_re-assembly_contigs.fa_assembly.RAST.CDS.1684.
- Phosphate + Xanthosine <-> XAN + Ribose 1-phosphate in the cytosol. Xanthosine:orthophosphate ribosyltransferase (EC 2.4.2.-, 2.4.2.1), encoded by bin5_SPAdes_re-assembly_contigs.fa_assembly.RAST.CDS.2467 and bin5_SPAdes_re-assembly_contigs.fa_assembly.RAST.CDS.2656 and bin5_SPAdes_re-assembly_contigs.fa_assembly.RAST.CDS.2467_mRNA and bin5_SPAdes_re-assembly_contigs.fa_assembly.RAST.CDS.2656_mRNA.
- Phosphate + Inosine <-> HYXN + Ribose 1-phosphate in the cytosol. inosine:phosphate alpha-D-ribosyltransferase (EC 2.4.2.15, 2.4.2.1), encoded by bin5_SPAdes_re-assembly_contigs.fa_assembly.RAST.CDS.2467 and bin5_SPAdes_re-assembly_contigs.fa_assembly.RAST.CDS.2656 and bin5_SPAdes_re-assembly_contigs.fa_assembly.RAST.CDS.2467_mRNA and bin5_SPAdes_re-assembly_contigs.fa_assembly.RAST.CDS.2656_mRNA.
- PRPP + HYXN -> PPi + H+ + IMP in the cytosol. IMP:diphosphate phospho-D-ribosyltransferase (EC 2.4.2.8), encoded by bin5_SPAdes_re-assembly_contigs.fa_assembly.RAST.CDS.2485 and bin5_SPAdes_re-assembly_contigs.fa_assembly.RAST.CDS.2485_mRNA.
- GTP + L-Aspartate + IMP -> Phosphate + GDP + 2 H+ + Adenylosuccinate in the cytosol. IMP:L-aspartate ligase (GDP-forming) (EC 6.3.4.4), encoded by bin5_SPAdes_re-assembly_contigs.fa_assembly.RAST.CDS.804 and bin5_SPAdes_re-assembly_contigs.fa_assembly.RAST.CDS.804_mRNA.
- Adenylosuccinate <-> AMP + Fumarate in the cytosol. N6-(1,2-dicarboxyethyl)AMP AMP-lyase (fumarate-forming) (EC 4.3.2.2), encoded by bin5_SPAdes_re-assembly_contigs.fa_assembly.RAST.CDS.133 or bin5_SPAdes_re-assembly_contigs.fa_assembly.RAST.CDS.133.
- SAICAR <-> H+ + Fumarate + AICAR in the cytosol. 1-(5'-Phosphoribosyl)-5-amino-4-(N-succinocarboxamide)-imidazole AMP-lyase (EC 4.3.2.2), encoded by bin5_SPAdes_re-assembly_contigs.fa_assembly.RAST.CDS.133.
- 10-Formyltetrahydrofolate + AICAR <-> Tetrahydrofolate + FAICAR in the cytosol. 10-Formyltetrahydrofolate:5'-phosphoribosyl-5-amino-4-imidazolecarboxamide formyltransferase (EC 2.1.2.3), encoded by bin5_SPAdes_re-assembly_contigs.fa_assembly.RAST.CDS.68.
- 10-Formyltetrahydrofolate + GAR <-> H+ + Tetrahydrofolate + N-Formyl-GAR in the cytosol. 10-Formyltetrahydrofolate:5'-phosphoribosylglycinamide formyltransferase (EC 2.1.2.2), encoded by bin5_SPAdes_re-assembly_contigs.fa_assembly.RAST.CDS.1783_mRNA and bin5_SPAdes_re-assembly_contigs.fa_assembly.RAST.CDS.1783.
- H2O + ATP + L-Glutamine + N-Formyl-GAR -> ADP + Phosphate + L-Glutamate + H+ + 5'-Phosphoribosylformylglycinamidine in the cytosol. 5'-Phosphoribosylformylglycinamide:L-glutamine amido-ligase (ADP-forming) (EC 6.3.5.3), encoded by bin5_SPAdes_re-assembly_contigs.fa_assembly.RAST.CDS.1309.
- ATP + 5'-Phosphoribosylformylglycinamidine -> ADP + Phosphate + H+ + AIR in the cytosol. 2-(Formamido)-N1-(5-phosphoribosyl)acetamidine cyclo-ligase (ADP-forming) (EC 6.3.3.1), encoded by bin5_SPAdes_re-assembly_contigs.fa_assembly.RAST.CDS.2292 and bin5_SPAdes_re-assembly_contigs.fa_assembly.RAST.CDS.2292_mRNA.
- H2O + IMP <-> FAICAR in the cytosol. IMP 1,2-hydrolase (decyclizing) (EC 3.5.4.10, 2.1.2.3), encoded by bin5_SPAdes_re-assembly_contigs.fa_assembly.RAST.CDS.68.
- H2O + IMP -> Phosphate + Inosine in the cytosol. Inosine 5'-monophosphate phosphohydrolase (EC 3.1.3.5, 3.1.3.99), encoded by (bin5_SPAdes_re-assembly_contigs.fa_assembly.RAST.CDS.671 and bin5_SPAdes_re-assembly_contigs.fa_assembly.RAST.CDS.671_mRNA) or (bin5_SPAdes_re-assembly_contigs.fa_assembly.RAST.CDS.2425_mRNA and bin5_SPAdes_re-assembly_contigs.fa_assembly.RAST.CDS.2425) or (bin5_SPAdes_re-assembly_contigs.fa_assembly.RAST.CDS.2659 and bin5_SPAdes_re-assembly_contigs.fa_assembly.RAST.CDS.2659_mRNA).
- H2O + NAD + IMP <-> NADH + H+ + XMP in the cytosol. IMP:NAD+ oxidoreductase (EC 1.1.1.205), encoded by bin5_SPAdes_re-assembly_contigs.fa_assembly.RAST.CDS.2629.
- H2O + XMP -> Phosphate + Xanthosine in the cytosol. Xanthosine 5'-phosphate phosphohydrolase (EC 3.1.3.5), encoded by (bin5_SPAdes_re-assembly_contigs.fa_assembly.RAST.CDS.671 and bin5_SPAdes_re-assembly_contigs.fa_assembly.RAST.CDS.671_mRNA) or (bin5_SPAdes_re-assembly_contigs.fa_assembly.RAST.CDS.2425_mRNA and bin5_SPAdes_re-assembly_contigs.fa_assembly.RAST.CDS.2425) or (bin5_SPAdes_re-assembly_contigs.fa_assembly.RAST.CDS.2659 and bin5_SPAdes_re-assembly_contigs.fa_assembly.RAST.CDS.2659_mRNA).
- Phosphate + Deoxyinosine <-> HYXN + deoxyribose-1-phosphate in the cytosol. Deoxyinosine:orthophosphate ribosyltransferase (EC 2.4.2.4, 2.4.2.1), encoded by bin5_SPAdes_re-assembly_contigs.fa_assembly.RAST.CDS.2467 and bin5_SPAdes_re-assembly_contigs.fa_assembly.RAST.CDS.2656 and bin5_SPAdes_re-assembly_contigs.fa_assembly.RAST.CDS.2467_mRNA and bin5_SPAdes_re-assembly_contigs.fa_assembly.RAST.CDS.2656_mRNA.
- Phosphate + Deoxyadenosine <-> Adenine + deoxyribose-1-phosphate in the cytosol. Deoxyadenosine:orthophosphate ribosyltransferase (EC 2.4.2.1), encoded by bin5_SPAdes_re-assembly_contigs.fa_assembly.RAST.CDS.2467 and bin5_SPAdes_re-assembly_contigs.fa_assembly.RAST.CDS.2656 and bin5_SPAdes_re-assembly_contigs.fa_assembly.RAST.CDS.2467_mRNA and bin5_SPAdes_re-assembly_contigs.fa_assembly.RAST.CDS.2656_mRNA.
- H2O + H+ + Adenine -> NH3 + HYXN in the cytosol. Adenine aminohydrolase (EC 3.5.4.2), encoded by bin5_SPAdes_re-assembly_contigs.fa_assembly.RAST.CDS.665_mRNA and bin5_SPAdes_re-assembly_contigs.fa_assembly.RAST.CDS.665.
- H2O + AMP <-> ribose-5-phosphate + Adenine in the cytosol. AMP phosphoribohydrolase (EC 3.2.2.4), encoded by bin5_SPAdes_re-assembly_contigs.fa_assembly.RAST.CDS.1304 and bin5_SPAdes_re-assembly_contigs.fa_assembly.RAST.CDS.1304_mRNA.
- Phosphate + Adenosine <-> Adenine + Ribose 1-phosphate in the cytosol. Adenosine:phosphate alpha-D-ribosyltransferase (EC 2.4.2.1), encoded by bin5_SPAdes_re-assembly_contigs.fa_assembly.RAST.CDS.2467 and bin5_SPAdes_re-assembly_contigs.fa_assembly.RAST.CDS.2656 and bin5_SPAdes_re-assembly_contigs.fa_assembly.RAST.CDS.2467_mRNA and bin5_SPAdes_re-assembly_contigs.fa_assembly.RAST.CDS.2656_mRNA.
- H2O + Guanosine 3',5'-bis(diphosphate) -> PPi + GDP in the cytosol. guanosine-3',5'-bis(diphosphate) 3'-diphosphohydrolase (EC 3.1.7.2), encoded by bin5_SPAdes_re-assembly_contigs.fa_assembly.RAST.CDS.1643 and bin5_SPAdes_re-assembly_contigs.fa_assembly.RAST.CDS.806.
- ATP + AMP + H+ <-> 2 ADP in the cytosol. ATP:AMP phosphotransferase (EC 2.7.4.3), encoded by bin5_SPAdes_re-assembly_contigs.fa_assembly.RAST.CDS.2486 and bin5_SPAdes_re-assembly_contigs.fa_assembly.RAST.CDS.2486_mRNA.
- H2O + L-Glutamine + PRPP -> PPi + L-Glutamate + H+ + 5-Phosphoribosylamine in the cytosol. 5-phosphoribosylamine:diphosphate phospho-alpha-D-ribosyltransferase (glutamate-amidating) (EC 2.4.2.14), encoded by bin5_SPAdes_re-assembly_contigs.fa_assembly.RAST.CDS.2017 and bin5_SPAdes_re-assembly_contigs.fa_assembly.RAST.CDS.2017_mRNA and bin5_SPAdes_re-assembly_contigs.fa_assembly.RAST.CDS.861 and bin5_SPAdes_re-assembly_contigs.fa_assembly.RAST.CDS.861_mRNA.
- ATP + Glycine + 5-Phosphoribosylamine -> ADP + Phosphate + H+ + GAR in the cytosol. 5-Phospho-D-ribosylamine:glycine ligase (ADP-forming) (EC 6.3.4.13), encoded by bin5_SPAdes_re-assembly_contigs.fa_assembly.RAST.CDS.1589 and bin5_SPAdes_re-assembly_contigs.fa_assembly.RAST.CDS.1589_mRNA.
- ATP + GDP <-> ADP + GTP in the cytosol. ATP:GDP phosphotransferase (EC 2.7.4.6), encoded by bin5_SPAdes_re-assembly_contigs.fa_assembly.RAST.CDS.570 and bin5_SPAdes_re-assembly_contigs.fa_assembly.RAST.CDS.570_mRNA.
- H2O + AMP -> Phosphate + Adenosine in the cytosol. Adenosine 5'-monophosphate phosphohydrolase (EC 3.1.3.5), encoded by (bin5_SPAdes_re-assembly_contigs.fa_assembly.RAST.CDS.671 and bin5_SPAdes_re-assembly_contigs.fa_assembly.RAST.CDS.671_mRNA) or (bin5_SPAdes_re-assembly_contigs.fa_assembly.RAST.CDS.2425_mRNA and bin5_SPAdes_re-assembly_contigs.fa_assembly.RAST.CDS.2425).
- 5-phosphoribosyl-5-carboxyaminoimidazole <-> 5'-Phosphoribosyl-4-carboxy-5-aminoimidazole in the cytosol. 5-carboxyamino-1-(5-phospho-D-ribosyl)imidazole carboxymutase (EC 5.4.99.18), encoded by bin5_SPAdes_re-assembly_contigs.fa_assembly.RAST.CDS.2484_mRNA and bin5_SPAdes_re-assembly_contigs.fa_assembly.RAST.CDS.2484.
- ATP + L-Aspartate + 5'-Phosphoribosyl-4-carboxy-5-aminoimidazole -> ADP + Phosphate + H+ + SAICAR in the cytosol. 1-(5-Phosphoribosyl)-5-amino-4-carboxyimidazole:L-aspartate ligase (ADP-forming) (EC 6.3.2.6), encoded by bin5_SPAdes_re-assembly_contigs.fa_assembly.RAST.CDS.2478 and bin5_SPAdes_re-assembly_contigs.fa_assembly.RAST.CDS.2478_mRNA.
- ATP + IDP <-> ADP + ITP in the cytosol. ATP:IDP phosphotransferase (EC 2.7.4.6), encoded by bin5_SPAdes_re-assembly_contigs.fa_assembly.RAST.CDS.570 and bin5_SPAdes_re-assembly_contigs.fa_assembly.RAST.CDS.570_mRNA.
- H2O + ITP -> PPi + 2 H+ + IMP in the cytosol. Inosine 5'-triphosphate pyrophosphohydrolase (EC 3.6.1.19, 3.6.1.8, 3.6.1.-), encoded by bin5_SPAdes_re-assembly_contigs.fa_assembly.RAST.CDS.1570.
- ATP + Sulfate <-> PPi + APS in the cytosol. ATP:sulfate adenylyltransferase (EC 2.7.7.4), encoded by bin5_SPAdes_re-assembly_contigs.fa_assembly.RAST.CDS.462_mRNA and bin5_SPAdes_re-assembly_contigs.fa_assembly.RAST.CDS.461_mRNA and bin5_SPAdes_re-assembly_contigs.fa_assembly.RAST.CDS.461 and bin5_SPAdes_re-assembly_contigs.fa_assembly.RAST.CDS.462.
- ATP + APS -> ADP + 3-phosphoadenylylsulfate + H+ in the cytosol. ATP:adenylylsulfate 3'-phosphotransferase (EC 2.7.1.25), encoded by (bin5_SPAdes_re-assembly_contigs.fa_assembly.RAST.CDS.461_mRNA and bin5_SPAdes_re-assembly_contigs.fa_assembly.RAST.CDS.461) or (bin5_SPAdes_re-assembly_contigs.fa_assembly.RAST.CDS.463_mRNA and bin5_SPAdes_re-assembly_contigs.fa_assembly.RAST.CDS.463).
- Pyruvate + GTP -> GDP + Phosphoenolpyruvate + H+ in the cytosol. GTP:pyruvate 2-O-phosphotransferase (EC 2.7.1.40), encoded by bin5_SPAdes_re-assembly_contigs.fa_assembly.RAST.CDS.424 and bin5_SPAdes_re-assembly_contigs.fa_assembly.RAST.CDS.424_mRNA.
- Pyruvate + dGTP <-> Phosphoenolpyruvate + H+ + dGDP in the cytosol. dGTP:pyruvate 2-O-phosphotransferase (EC 2.7.1.40), encoded by bin5_SPAdes_re-assembly_contigs.fa_assembly.RAST.CDS.424 and bin5_SPAdes_re-assembly_contigs.fa_assembly.RAST.CDS.424_mRNA.
- Pyruvate + dATP <-> Phosphoenolpyruvate + H+ + dADP in the cytosol. dATP:pyruvate 2-O-phosphotransferase (EC 2.7.1.40), encoded by bin5_SPAdes_re-assembly_contigs.fa_assembly.RAST.CDS.424 and bin5_SPAdes_re-assembly_contigs.fa_assembly.RAST.CDS.424_mRNA.
- ATP + H+ + dAMP <-> ADP + dADP in the cytosol. ATP:dAMP phosphotransferase (EC 2.7.4.11, 2.7.4.3), encoded by bin5_SPAdes_re-assembly_contigs.fa_assembly.RAST.CDS.2486 and bin5_SPAdes_re-assembly_contigs.fa_assembly.RAST.CDS.2486_mRNA.
- ATP + dADP <-> ADP + dATP in the cytosol. ATP:dADP phosphotransferase (EC 2.7.4.6), encoded by bin5_SPAdes_re-assembly_contigs.fa_assembly.RAST.CDS.570 and bin5_SPAdes_re-assembly_contigs.fa_assembly.RAST.CDS.570_mRNA.
- ATP + H+ + dGMP <-> ADP + dGDP in the cytosol. ATP:(d)GMP phosphotransferase (EC 2.7.4.8, 2.7.4.12), encoded by bin5_SPAdes_re-assembly_contigs.fa_assembly.RAST.CDS.1999_mRNA and bin5_SPAdes_re-assembly_contigs.fa_assembly.RAST.CDS.1999.
- ATP + dGDP <-> ADP + dGTP in the cytosol. ATP:dGDP phosphotransferase (EC 2.7.4.6), encoded by bin5_SPAdes_re-assembly_contigs.fa_assembly.RAST.CDS.570 and bin5_SPAdes_re-assembly_contigs.fa_assembly.RAST.CDS.570_mRNA.
- H2O + dGTP -> PPi + 2 H+ + dGMP in the cytosol. 2'-Deoxyguanosine 5'-triphosphate diphosphohydrolase (EC 3.6.1.19, 3.6.1.-), encoded by bin5_SPAdes_re-assembly_contigs.fa_assembly.RAST.CDS.2639 and bin5_SPAdes_re-assembly_contigs.fa_assembly.RAST.CDS.2639_mRNA.
- H2O + dGMP -> Phosphate + Deoxyguanosine in the cytosol. 2'-Deoxyguanosine 5'-monophosphate phosphohydrolase (EC 3.1.3.5), encoded by (bin5_SPAdes_re-assembly_contigs.fa_assembly.RAST.CDS.671 and bin5_SPAdes_re-assembly_contigs.fa_assembly.RAST.CDS.671_mRNA) or (bin5_SPAdes_re-assembly_contigs.fa_assembly.RAST.CDS.2425_mRNA and bin5_SPAdes_re-assembly_contigs.fa_assembly.RAST.CDS.2425) or (bin5_SPAdes_re-assembly_contigs.fa_assembly.RAST.CDS.2659 and bin5_SPAdes_re-assembly_contigs.fa_assembly.RAST.CDS.2659_mRNA).
- ATP + Deoxyguanosine -> ADP + H+ + dGMP in the cytosol. ATP:deoxyguanosine 5'-phosphotransferase (EC 2.7.1.113), encoded by (bin5_SPAdes_re-assembly_contigs.fa_assembly.RAST.CDS.1367 and bin5_SPAdes_re-assembly_contigs.fa_assembly.RAST.CDS.1940) or (bin5_SPAdes_re-assembly_contigs.fa_assembly.RAST.CDS.1367 and bin5_SPAdes_re-assembly_contigs.fa_assembly.RAST.CDS.1940).
- ATP + GTP -> AMP + 2 H+ + Guanosine 5'-triphosphate,3'-diphosphate in the cytosol. ATP:GTP 3'-diphosphotransferase (EC 2.7.6.5), encoded by bin5_SPAdes_re-assembly_contigs.fa_assembly.RAST.CDS.1643 and bin5_SPAdes_re-assembly_contigs.fa_assembly.RAST.CDS.806.
- ATP -> PPi + H+ + cAMP in the cytosol. ATP diphosphate-lyase (cyclizing; 3',5'-cyclic-AMP-forming) (EC 4.6.1.1), encoded by bin5_SPAdes_re-assembly_contigs.fa_assembly.RAST.CDS.377_mRNA and bin5_SPAdes_re-assembly_contigs.fa_assembly.RAST.CDS.981 and bin5_SPAdes_re-assembly_contigs.fa_assembly.RAST.CDS.981_mRNA and bin5_SPAdes_re-assembly_contigs.fa_assembly.RAST.CDS.377.
- H2O + GTP -> Phosphate + GDP + H+ in the cytosol. GTP phosphohydrolase (vesicle-releasing) (EC 3.6.5.6, 3.6.1.5, 3.6.5.3, 3.6.1.15, 3.6.5.4, 3.6.5.2, 3.6.5.5, 3.6.5.1), encoded by bin5_SPAdes_re-assembly_contigs.fa_assembly.RAST.CDS.763 and bin5_SPAdes_re-assembly_contigs.fa_assembly.RAST.CDS.763_mRNA.
- H2O + GTP -> PPi + 2 H+ + GMP in the cytosol. GTP diphosphohydrolase (diphosphate-forming) (EC 3.6.1.19, 3.6.1.8), encoded by bin5_SPAdes_re-assembly_contigs.fa_assembly.RAST.CDS.2639 and bin5_SPAdes_re-assembly_contigs.fa_assembly.RAST.CDS.2639_mRNA.
- GDP + trdrd -> H2O + dGDP + trdox in the cytosol. 2'-Deoxyguanosine 5'-diphosphate:oxidized-thioredoxin 2'-oxidoreductase (EC 1.17.4.1), encoded by bin5_SPAdes_re-assembly_contigs.fa_assembly.RAST.CDS.1485 and bin5_SPAdes_re-assembly_contigs.fa_assembly.RAST.CDS.2461 and bin5_SPAdes_re-assembly_contigs.fa_assembly.RAST.CDS.2460.
- ATP + CO2 + NH3 <-> ADP + 2 H+ + Carbamoylphosphate in the cytosol. ATP:carbamate phosphotransferase (EC 2.7.2.2), encoded by bin5_SPAdes_re-assembly_contigs.fa_assembly.RAST.CDS.542 and bin5_SPAdes_re-assembly_contigs.fa_assembly.RAST.CDS.542_mRNA.
- H2O + ATP -> PPi + AMP + 2 H+ in the cytosol. ATP diphosphohydrolase (diphosphate-forming) (EC 3.6.1.8), encoded by bin5_SPAdes_re-assembly_contigs.fa_assembly.RAST.CDS.2639 and bin5_SPAdes_re-assembly_contigs.fa_assembly.RAST.CDS.2639_mRNA.
- ATP + dIDP <-> ADP + dITP in the cytosol. ATP:dIDP phosphotransferase (EC 2.7.4.6), encoded by bin5_SPAdes_re-assembly_contigs.fa_assembly.RAST.CDS.570 and bin5_SPAdes_re-assembly_contigs.fa_assembly.RAST.CDS.570_mRNA.
- H2O + dITP -> PPi + 2 H+ + dIMP in the cytosol. 2'-Deoxyinosine-5'-triphosphate pyrophosphohydrolase (EC 3.6.1.19, 3.6.1.-), encoded by bin5_SPAdes_re-assembly_contigs.fa_assembly.RAST.CDS.1570.
- 5-Hydroxy-2-oxo-4-ureido-2,5-dihydro-1H-imidazole-5-carboxylate -> CO2 + (R)-Allantoin in the cytosol. rxn04457, no gene assigned.
- ATP + H2O -> ADP + Phosphate + H+ in the cytosol. ATP hydrolysis (EC 3.6.3.41, 3.6.3.55, 3.6.3.20, 3.6.3.17, 3.6.3.33, 3.6.3.39, 3.6.3.44, 3.6.3.11, 3.6.3.12, 3.6.3.43, 3.6.3.30, 3.6.4.3, 3.6.3.48, 3.6.4.13, 3.6.3.5, 3.6.3.34, 3.6.4.1, 3.6.3.10, 3.6.3.35, 3.6.4.2, 3.6.3.24, 3.6.3.14, 3.6.4.12, 3.6.4.11, 3.6.3.4, 3.6.1.15, 3.6.4.10, 3.6.3.36, 3.6.3.16, 3.6.3.40, 3.6.3.7, 3.6.4.7, 3.6.3.46, 3.6.3.32, 3.6.3.18, 3.6.1.5, 3.6.3.51, 3.6.3.47, 3.6.3.9, 3.6.3.49, 3.6.3.52, 3.6.3.28, 3.6.3.6, 3.6.3.29, 3.6.3.15, 3.6.3.38, 3.6.4.8, 3.6.3.26, 3.6.4.9, 3.6.3.37, 3.6.4.6, 3.6.3.27, 3.6.3.19, 3.6.3.21, 3.6.3.42, 3.6.3.23, 3.6.3.8, 3.6.3.25, 3.6.3.1, 3.6.3.31, 3.6.3.50, 3.6.4.5, 3.6.3.22, 3.6.3.2, 3.6.3.3, 3.6.3.53, 3.6.4.4, 3.6.1.8, 3.6.3.54, 3.6.1.3), no gene assigned.
- ATP + Deoxyadenosine -> ADP + H+ + dAMP in the cytosol. ATP:deoxyadenosine 5'-phosphotransferase (EC 2.7.1.76), encoded by bin5_SPAdes_re-assembly_contigs.fa_assembly.RAST.CDS.1367 and bin5_SPAdes_re-assembly_contigs.fa_assembly.RAST.CDS.1940.
- H2O + dAMP -> Phosphate + Deoxyadenosine in the cytosol. 2'-Deoxyadenosine 5'-monophosphate phosphohydrolase (EC 3.1.3.5), encoded by (bin5_SPAdes_re-assembly_contigs.fa_assembly.RAST.CDS.671 and bin5_SPAdes_re-assembly_contigs.fa_assembly.RAST.CDS.671_mRNA) or (bin5_SPAdes_re-assembly_contigs.fa_assembly.RAST.CDS.2425_mRNA and bin5_SPAdes_re-assembly_contigs.fa_assembly.RAST.CDS.2425) or (bin5_SPAdes_re-assembly_contigs.fa_assembly.RAST.CDS.2659 and bin5_SPAdes_re-assembly_contigs.fa_assembly.RAST.CDS.2659_mRNA).